SRR9205927.asm1 (Gibbons-Lab/2021_microbiome_course_data): Alternate Carbon Metabolism
Organism: an organism or community that the file does not name
138 reactions and 115 genes.
The model file names no subsystems; reactions are grouped by the subsystem or pathway that their identifiers have in BiGG, VMH, KEGG or MetaCyc, so a group may be only a fragment of its pathway.

reaction | equation | compartment | EC | gene rule | PMID
12PPDt: S-Propane-1,2-diol facilitated transport | (S)-Propane-1,2-diol [extracellular space] <-> (S)-Propane-1,2-diol [cytosol] | several | - | k141_83_166 | -
LCARS: Lacaldehyde reductase (S-propane-1,2-diol forming) | H+ + L-Lactaldehyde + Nicotinamide adenine dinucleotide - reduced <-> (S)-Propane-1,2-diol + Nicotinamide adenine dinucleotide | cytosol | 1.1.1.77 | k141_19_89 or k141_61_116 | -
13PPDH2: 1,3-propanediol dehydrogenase | 3-Hydroxypropanal + H+ + Nicotinamide adenine dinucleotide phosphate - reduced <-> 1,3-Propanediol + Nicotinamide adenine dinucleotide phosphate | cytosol | - | k141_13_50 | -
2DGLCNRx: 2-dehydro-D-gluconate reductase (NADH) | 2-Dehydro-D-gluconate + H+ + Nicotinamide adenine dinucleotide - reduced -> D-Gluconate + Nicotinamide adenine dinucleotide | cytosol | - | k141_105_64 or k141_31_65 | -
5DKGR: 5-keto-D-gluconate 5-reductase | D-Gluconate + Nicotinamide adenine dinucleotide <-> 5-Dehydro-D-gluconate + H+ + Nicotinamide adenine dinucleotide - reduced | cytosol | - | k141_38_25 | -
5DGLCNR: 5-dehydro-D-gluconate reductase | 5-Dehydro-D-gluconate + H+ + Nicotinamide adenine dinucleotide phosphate - reduced -> D-Gluconate + Nicotinamide adenine dinucleotide phosphate | cytosol | 1.1.1.69 | k141_38_25 | -
GNK: Gluconokinase | ATP + D-Gluconate -> 6-Phospho-D-gluconate + ADP + H+ | cytosol | 2.7.1.12 | k141_53_149 | -
IDOND: L-idonate 5-dehydrogenase | 5-Dehydro-D-gluconate + H+ + Nicotinamide adenine dinucleotide - reduced <-> L-Idonate + Nicotinamide adenine dinucleotide | cytosol | 1.1.1.264, 1.1.1.366 | - | -
2DGLCNRy: 2-dehydro-D-gluconate reductase (NADPH) | 2-Dehydro-D-gluconate + H+ + Nicotinamide adenine dinucleotide phosphate - reduced -> D-Gluconate + Nicotinamide adenine dinucleotide phosphate | cytosol | 1.1.1.215 | k141_105_64 or k141_31_65 | -
AAMYL: Alpha-amylase | 1,4-alpha-D-glucan -> Maltohexaose | cytosol | - | k141_102_10 | -
AMALT4: Amylomaltase (maltohexaose) | Maltose + Maltohexaose -> D-Glucose + Maltoheptaose | cytosol | 2.4.1.25 | k141_28_9 | -
XYLI2: Xylose isomerase | D-Glucose <-> D-Fructose | cytosol | 5.3.1.5 | k141_112_91 | -
HEX7: Hexokinase (D-fructose:ATP) | ATP + D-Fructose -> ADP + D-Fructose 6-phosphate + H+ | cytosol | 2.7.1.1, 2.7.1.4 | k141_12_17 or k141_16_3 or k141_61_98 or k141_63_7 or k141_96_44 | -
ALLULPE: Allulose 6-phosphate epimerase | Allulose 6-phosphate <-> D-Fructose 6-phosphate | cytosol | 5.1.3.- | - | -
F6PP: D-fructose 6-phosphate phosphatase | D-Fructose 6-phosphate + H2O -> D-Fructose + Phosphate | cytosol | - | k141_102_19 or k141_118_66 | -
MAN6PI: Mannose-6-phosphate isomerase | D-Mannose 6-phosphate <-> D-Fructose 6-phosphate | cytosol | 5.3.1.8 | k141_100_15 or k141_14_23 or k141_70_23 | -
MLTG5: Maltodextrin glucosidase (maltoheptaose) | H2O + Maltoheptaose -> D-Glucose + Maltohexaose | cytosol | 3.2.1.20 | k141_56_1 or k141_61_193 | -
MLTG4: Maltodextrin glucosidase (maltohexaose) | H2O + Maltohexaose -> D-Glucose + Maltopentaose | cytosol | 3.2.1.20 | k141_56_1 or k141_61_193 | -
AMALT3: Amylomaltase (maltopentaose) | Maltose + Maltopentaose -> D-Glucose + Maltohexaose | cytosol | 2.4.1.25 | k141_28_9 | -
MLTP2: Maltodextrin phosphorylase (maltohexaose) | Maltohexaose + Phosphate <-> D-Glucose 1-phosphate + Maltopentaose | cytosol | 2.4.1.1 | k141_7_29 | -
MLTP1: Maltodextrin phosphorylase (maltopentaose) | Maltopentaose + Phosphate <-> D-Glucose 1-phosphate + Maltotetraose | cytosol | 2.4.1.1 | k141_7_29 | -
MLTP3: Maltodextrin phosphorylase (maltoheptaose) | Maltoheptaose + Phosphate <-> D-Glucose 1-phosphate + Maltohexaose | cytosol | 2.4.1.1 | k141_7_29 | -
PGMT: Phosphoglucomutase | D-Glucose 1-phosphate <-> D-Glucose 6-phosphate | cytosol | 5.4.2.2, 5.4.2.5, 5.4.2.8 | k141_105_37 or k141_23_9 or k141_55_7 or k141_68_23 | -
MOTS3: Maltooligosyltrehalose synthase (maltohexaose) | Maltohexaose -> Maltotetraosyltrehalose | cytosol | - | - | -
MOTH3: Maltooligosyltrehalose trehalohydrolase (maltotetraosyltrehalose) | H2O + Maltotetraosyltrehalose -> Maltotetraose + Trehalose | cytosol | - | k141_91_3 | -
AMALT2: Amylomaltase (maltotetraose) | Maltose + Maltotetraose -> D-Glucose + Maltopentaose | cytosol | 2.4.1.25 | k141_28_9 | -
MLTG3: Maltodextrin glucosidase (maltopentaose) | H2O + Maltopentaose -> D-Glucose + Maltotetraose | cytosol | 3.2.1.20, 3.2.1.74 | k141_56_1 or k141_61_193 | -
MLTG2: Maltodextrin glucosidase (maltotetraose) | H2O + Maltotetraose -> D-Glucose + Maltotriose | cytosol | - | k141_31_182 or k141_56_1 or k141_61_193 | -
AMALT1: Amylomaltase (maltotriose) | Maltose + Maltotriose -> D-Glucose + Maltotetraose | cytosol | 2.4.1.25 | k141_28_9 | -
MLTG1: Maltodextrin glucosidase (maltotriose) | H2O + Maltotriose -> D-Glucose + Maltose | cytosol | 3.2.1.20 | k141_118_130 or k141_31_182 or k141_56_1 or k141_61_193 | -
MTI: Maltose trehalose isomerase | Trehalose <-> Maltose | cytosol | 5.4.99.16 | k141_31_182 or k141_61_193 | -
MOTS2: Maltooligosyltrehalose synthase (maltopentaose) | Maltopentaose -> Maltotriosyltrehalose | cytosol | - | - | -
MOTH2: Maltooligosyltrehalose trehalohydrolase (maltotriosyltrehalose) | H2O + Maltotriosyltrehalose -> Maltotriose + Trehalose | cytosol | - | k141_91_3 | -
AAMYLpp: Alpha-amylase (periplasm) | 1,4-alpha-D-glucan -> Maltohexaose | periplasm | - | k141_61_193 | -
ACM6PH: N-acetylmuramate 6-phosphate hydrolase | N-acetylmuramate 6-phosphate + H2O -> N-Acetyl-D-glucosamine 6-phosphate + D-Lactate | cytosol | 4.2.1.126 | k141_83_133 | -
AGDC: N-acetylglucosamine-6-phosphate deacetylase | N-Acetyl-D-glucosamine 6-phosphate + H2O -> Acetate + D-Glucosamine 6-phosphate | cytosol | 3.5.1.25 | k141_61_87 or k141_92_133 | -
G6PDA: Glucosamine-6-phosphate deaminase | D-Glucosamine 6-phosphate + H2O -> D-Fructose 6-phosphate + Ammonium | cytosol | 3.5.99.6 | k141_108_11 | -
AMANAPEr: N-acetylmannosamine 6-phosphate epimerase | N-Acetyl-D-mannosamine 6-phosphate <-> N-Acetyl-D-glucosamine 6-phosphate | cytosol | 5.1.3.9 | - | -
ALCD1: Alcohol dehydrogenase (methanol) | Methanol + Nicotinamide adenine dinucleotide <-> Formaldehyde + H+ + Nicotinamide adenine dinucleotide - reduced | cytosol | 1.1.1.244 | k141_19_89 or k141_23_290 or k141_61_116 | -
ALCD19: Alcohol dehydrogenase (glycerol) | D-Glyceraldehyde + H+ + Nicotinamide adenine dinucleotide - reduced <-> Glycerol + Nicotinamide adenine dinucleotide | cytosol | 1.1.1.21, 1.1.1.72 | k141_19_89 | -
GLYK: Glycerol kinase | ATP + Glycerol -> ADP + Glycerol 3-phosphate + H+ | cytosol | 2.7.1.30 | k141_53_149 or k141_7_10 | -
G3PD2: Glycerol-3-phosphate dehydrogenase (NADP) | Glycerol 3-phosphate + Nicotinamide adenine dinucleotide phosphate <-> Dihydroxyacetone phosphate + H+ + Nicotinamide adenine dinucleotide phosphate - reduced | cytosol | 1.1.1.94 | k141_23_13 | -
ALKP: Alkaline phosphatase | Dihydroxyacetone phosphate + H2O -> Dihydroxyacetone + Phosphate | cytosol | 3.1.3.1, 3.1.3.2 | k141_103_44 or k141_67_20 | -
DHAPT: Dihydroxyacetone phosphotransferase | Dihydroxyacetone + Phosphoenolpyruvate -> Dihydroxyacetone phosphate + Pyruvate | cytosol | 2.7.1.121 | k141_88_42 | -
FCLPA: L-fuculose 1-phosphate aldolase | L-Fuculose 1-phosphate <-> Dihydroxyacetone phosphate + L-Lactaldehyde | cytosol | 4.1.2.17 | k141_116_4 | -
RMPA: Rhamnulose-1-phosphate aldolase | L-Rhamnulose 1-phosphate <-> Dihydroxyacetone phosphate + L-Lactaldehyde | cytosol | 4.1.2.19 | k141_19_85 or k141_19_88 | -
TGBPA: Tagatose-bisphosphate aldolase | D-Tagatose 1,6-biphosphate <-> Dihydroxyacetone phosphate + Glyceraldehyde 3-phosphate | cytosol | 4.1.2.40 | k141_91_32 | -
DDPGALA: 2-dehydro-3-deoxy-6-phosphogalactonate aldolase | 2-Dehydro-3-deoxy-D-galactonate 6-phosphate <-> Glyceraldehyde 3-phosphate + Pyruvate | cytosol | 4.1.2.21, 4.1.2.55 | - | -
MCITL2: Methylisocitrate lyase | Methylisocitrate <-> Pyruvate + Succinate | cytosol | 4.1.3.30 | k141_15_4 | -
OCOAT2r: 3-oxoacid CoA-transferase (Succinyl-CoA: 3-methylbutanoate) | 3-Methylbutanoic acid + Succinyl-CoA <-> Isovaleryl-CoA + Succinate | cytosol | - | k141_56_79 | -
MBCOAi: 3-Methylbutanoyl-CoA:(acceptor) 2,3-oxidoreductase | Flavin adenine dinucleotide oxidized + Isovaleryl-CoA <-> 3-Methylbut-2-enoyl-CoA + Flavin adenine dinucleotide reduced | cytosol | 1.3.8.4, 1.3.8.7, 1.3.99.10 | - | -
PPCSCT: Propanoyl-CoA: succinate CoA-transferase | Propanoyl-CoA + Succinate -> Propionate (n-C3:0) + Succinyl-CoA | cytosol | 2.8.3.1 | k141_56_79 | -
ACCOAL: Acetate-CoA ligase (ADP-forming) | ATP + Coenzyme A + Propionate (n-C3:0) -> ADP + Phosphate + Propanoyl-CoA | cytosol | 6.2.1.13 | k141_19_76 | -
MCITS: 2-methylcitrate synthase | H2O + Oxaloacetate + Propanoyl-CoA -> 2-Methylcitrate + Coenzyme A + H+ | cytosol | 2.3.3.5 | k141_23_65 | -
MCITD: 2-methylcitrate dehydratase | 2-Methylcitrate -> Cis-2-Methylaconitate + H2O | cytosol | 4.2.1.79 | - | -
MICITDr: 2-methylisocitrate dehydratase | Cis-2-Methylaconitate + H2O <-> Methylisocitrate | cytosol | 4.2.1.99 | k141_23_63 | -
PTA2: Phosphate acetyltransferase | Phosphate + Propanoyl-CoA -> Coenzyme A + Propanoyl phosphate | cytosol | 2.3.1.222, 2.3.1.8 | k141_23_293 or k141_61_187 | -
PPAKr: Propionate kinase | ADP + Propanoyl phosphate <-> ATP + Propionate (n-C3:0) | cytosol | 2.7.2.15 | k141_61_188 | -
MMM: Methylmalonyl-CoA mutase | Succinyl-CoA -> (S)-Methylmalonyl-CoA | cytosol | - | k141_23_46 | -
MMCD: Methylmalonyl-CoA decarboxylase | H+ + (S)-Methylmalonyl-CoA -> CO2 + Propanoyl-CoA | cytosol | 4.1.1.41, 4.1.1.9 | k141_91_27 | -
MME: Methylmalonyl-CoA epimerase | (R)-Methylmalonyl-CoA <-> (S)-Methylmalonyl-CoA | cytosol | 5.1.99.1 | k141_91_26 | -
MMM2: Methylmalonyl-CoA mutase | Succinyl-CoA -> (R)-Methylmalonyl-CoA | cytosol | 5.4.99.2 | k141_23_46 or (k141_23_45 and k141_23_46) | -
G3PT: Glycerol-3-phosphatase | Glycerol 3-phosphate + H2O -> Glycerol + Phosphate | cytosol | 3.1.3.2, 3.1.3.21 | k141_102_19 | -
ALCD4: Alcohol dehydrogenase (butanol) | Butanol + Nicotinamide adenine dinucleotide <-> Butanal + H+ + Nicotinamide adenine dinucleotide - reduced | cytosol | 1.1.1.- | k141_19_89 | -
ALDD4: Aldehyde dehydrogenase (butanal, NAD) | Butanal + H2O + Nicotinamide adenine dinucleotide -> Butyrate (n-C4:0) + 2 H+ + Nicotinamide adenine dinucleotide - reduced | cytosol | - | - | -
ALDD3y: Aldehyde dehydrogenase (propanal, NADP) | H2O + Nicotinamide adenine dinucleotide phosphate + Propanal -> 2 H+ + Nicotinamide adenine dinucleotide phosphate - reduced + Propionate (n-C3:0) | cytosol | - | k141_13_50 | -
ALLK: Allose kinase | D-Allose + ATP -> ADP + D-Allose 6-phosphate + H+ | cytosol | 2.7.1.55 | k141_61_98 | -
ALLPI: Allose 6-phosphate isomerase | D-Allose 6-phosphate <-> Allulose 6-phosphate | cytosol | 5.3.1.6 | k141_25_63 | -
ALTRH: Altronate hydrolase | D-Altronate -> 2-Dehydro-3-deoxy-D-gluconate + H2O | cytosol | 4.2.1.7 | k141_13_1 | -
DDGLK: 2-dehydro-3-deoxygluconokinase | 2-Dehydro-3-deoxy-D-gluconate + ATP -> 2-Dehydro-3-deoxy-D-gluconate 6-phosphate + ADP + H+ | cytosol | 2.7.1.178, 2.7.1.45 | k141_13_3 | -
AMANK: N-acetyl-D-mannosamine kinase | N-Acetyl-D-mannosamine + ATP -> N-Acetyl-D-mannosamine 6-phosphate + ADP + H+ | cytosol | 2.7.1.60 | k141_12_17 or k141_90_57 | -
ARABDI: L-fucose isomerase | D Arabinose <-> D-Ribulose | cytosol | 5.3.1.3 | k141_7_8 | -
ARAI: L-arabinose isomerase | L-Arabinose <-> L-Ribulose | cytosol | 5.3.1.4, 5.3.1.5 | k141_116_3 | -
RBK_L1: L-ribulokinase (L-ribulose) | ATP + L-Ribulose -> ADP + H+ + L-Ribulose 5-phosphate | cytosol | 2.7.1.16 | k141_112_92 or k141_116_2 or k141_19_85 | -
RBP4E: L-ribulose-phosphate 4-epimerase | L-Ribulose 5-phosphate <-> D-Xylulose 5-phosphate | cytosol | 5.1.3.4 | k141_116_4 or k141_55_11 | -
CDGUNPD: 3,5-cyclic-nucleotide phosphodiesterase | Cyclic diguanosine monophosphate + H2O -> 5-Phosphoguanylyl(3->5)guanosine + H+ | cytosol | - | k141_16_6 or k141_20_27 or k141_31_173 or k141_31_37 or k141_49_6 | -
DHEDAA: 2,4-dihydroxyhept-2-ene-1,7-dioic acid aldolase | 2,4-Dihydroxyhept-2-enedioate -> Pyruvate + Succinic semialdehyde | cytosol | 4.1.2.52 | - | -
DKGLCNR1: 2,5-diketo-D-gluconate reductase | 2,5-diketo-D-gluconate + H+ + Nicotinamide adenine dinucleotide phosphate - reduced -> 2-Dehydro-L-gulonate + Nicotinamide adenine dinucleotide phosphate | cytosol | - | k141_20_128 | -
2DGULRGx: 2-Dehydro-L-gulonate reductase to gluconate (NADH) | 2-Dehydro-L-gulonate + H+ + Nicotinamide adenine dinucleotide - reduced -> D-Gluconate + Nicotinamide adenine dinucleotide | cytosol | - | k141_105_64 | -
2DGULRGy: 2-Dehydro-L-gulonate reductase to gluconate (NADPH) | 2-Dehydro-L-gulonate + H+ + Nicotinamide adenine dinucleotide phosphate - reduced -> D-Gluconate + Nicotinamide adenine dinucleotide phosphate | cytosol | - | k141_105_64 | -
2DGULRx: 2-dehydro-L-gulonate reductase (NADH) | 2-Dehydro-L-gulonate + H+ + Nicotinamide adenine dinucleotide - reduced -> L-Idonate + Nicotinamide adenine dinucleotide | cytosol | - | k141_105_64 or k141_31_65 | -
2DGULRy: 2-dehydro-L-gulonate reductase (NADPH) | 2-Dehydro-L-gulonate + H+ + Nicotinamide adenine dinucleotide phosphate - reduced -> L-Idonate + Nicotinamide adenine dinucleotide phosphate | cytosol | - | k141_105_64 or k141_31_65 | -
DKGLCNR2x: 2,5-diketo-D-gluconate reductase (NADH) | 2,5-diketo-D-gluconate + H+ + Nicotinamide adenine dinucleotide - reduced -> 5-Dehydro-D-gluconate + Nicotinamide adenine dinucleotide | cytosol | - | k141_105_64 or k141_31_65 | -
DKGLCNR2y: 2,5-diketo-D-gluconate reductase (NADPH) | 2,5-diketo-D-gluconate + H+ + Nicotinamide adenine dinucleotide phosphate - reduced -> 5-Dehydro-D-gluconate + Nicotinamide adenine dinucleotide phosphate | cytosol | 1.1.1.215 | k141_105_64 or k141_31_65 | -
DRBK: Deoxyribokinase | ATP + Deoxyribose -> 2-Deoxy-D-ribose 5-phosphate + ADP + H+ | cytosol | 2.7.1.15 | k141_96_44 or k141_96_45 | -
DRPA: Deoxyribose-phosphate aldolase | 2-Deoxy-D-ribose 5-phosphate -> Acetaldehyde + Glyceraldehyde 3-phosphate | cytosol | 4.1.2.4 | k141_26_8 or k141_53_151 | -
ALDD2y: Aldehyde dehydrogenase (acetaldehyde, NADP) | Acetaldehyde + H2O + Nicotinamide adenine dinucleotide phosphate -> Acetate + 2 H+ + Nicotinamide adenine dinucleotide phosphate - reduced | cytosol | 1.2.1.-, 1.2.1.4, 1.2.1.5 | k141_13_50 or k141_20_77 or k141_36_11 | -
DTARTD: D(-)-tartrate dehydratase | D-tartrate -> H2O + Oxaloacetate | cytosol | 4.2.1.81 | k141_41_103 | -
DXYLTD: D-xylonate dehydratase | D-Xylonate <-> 2-dehydro-3-deoxy-D-arabinonate + H2O | cytosol | - | k141_23_57 | -
F1PP: D-fructose 1-phosphate phosphatase | D-Fructose 1-phosphate + H2O -> D-Fructose + Phosphate | cytosol | - | k141_102_19 or k141_118_66 | -
FCI: L-fucose isomerase | L-Fucose <-> L-fuculose | cytosol | 5.3.1.3 | k141_7_8 | -
FCLK: L-fuculokinase | ATP + L-fuculose -> ADP + L-Fuculose 1-phosphate + H+ | cytosol | 2.7.1.51 | - | -
FFSD: Beta-fructofuranosidase | H2O + Sucrose 6-phosphate -> D-Fructose + D-Glucose 6-phosphate | cytosol | 3.2.1.26 | k141_10_5 or k141_63_5 | -
GALCTD: Galactarate dehydratase | D-Galactarate -> 5-Dehydro-4-deoxy-D-glucarate + H2O | cytosol | 4.2.1.42 | k141_13_1 | -
GLCRAL: 5-dehydro-4-deoxyglucarate aldolase | 5-Dehydro-4-deoxy-D-glucarate -> 2-Hydroxy-3-oxopropanoate + Pyruvate | cytosol | 4.1.2.20 | - | -
HPYRI: Hydroxypyruvate isomerase | Hydroxypyruvate <-> 2-Hydroxy-3-oxopropanoate | cytosol | 5.3.1.22 | - | -
GALCTND: Galactonate dehydratase | D-Galactonate -> 2-Dehydro-3-deoxy-D-galactonate + H2O | cytosol | 4.2.1.140, 4.2.1.6 | - | -
DDGALK: 2-dehydro-3-deoxygalactonokinase | 2-Dehydro-3-deoxy-D-galactonate + ATP -> 2-Dehydro-3-deoxy-D-galactonate 6-phosphate + ADP + H+ | cytosol | 2.7.1.178, 2.7.1.58 | - | -
GALM2pp: Aldose-1-epimerase | Beta D-Galactose -> D-Galactose | periplasm | 5.1.3.3 | k141_61_27 | -
GALS3: A-galactosidase (melibiose) | H2O + Melibiose -> D-Galactose + D-Glucose | cytosol | 3.2.1.22 | k141_56_1 or k141_56_43 or k141_61_193 | -
GALKr: Galactokinase | ATP + D-Galactose <-> ADP + Alpha-D-Galactose 1-phosphate + H+ | cytosol | 2.7.1.6 | k141_100_12 | -
GLTPD: Galactitol-1-phosphate dehydrogenase | Galactitol 1-phosphate + Nicotinamide adenine dinucleotide <-> H+ + Nicotinamide adenine dinucleotide - reduced + D-Tagatose 6-phosphate | cytosol | 1.1.1.251 | k141_61_116 | -
PFK_2: Phosphofructokinase | ATP + D-Tagatose 6-phosphate -> ADP + H+ + D-Tagatose 1,6-biphosphate | cytosol | 2.7.1.11, 2.7.1.144, 2.7.1.56 | k141_118_62 or k141_23_72 | -
GUI1: Glucuronate isomerase (D-glucuronate) | D-Glucuronate <-> D-Fructuronate | cytosol | 5.3.1.12 | k141_97_92 | -
MANAO: Mannonate oxidoreductase | D-Mannonate + Nicotinamide adenine dinucleotide <-> D-Fructuronate + H+ + Nicotinamide adenine dinucleotide - reduced | cytosol | 1.1.1.57 | - | -
GUI2: Glucuronate isomerase (D-galacturonate) | D-Galacturonate <-> D-Tagaturonate | cytosol | 5.3.1.12 | k141_97_92 | -
TAGURr: Tagaturonate reductase | D-Altronate + Nicotinamide adenine dinucleotide <-> H+ + Nicotinamide adenine dinucleotide - reduced + D-Tagaturonate | cytosol | 1.1.1.58 | k141_97_94 | -
HPYRRx: Hydroxypyruvate reductase (NADH) | H+ + Hydroxypyruvate + Nicotinamide adenine dinucleotide - reduced -> (R)-Glycerate + Nicotinamide adenine dinucleotide | cytosol | 1.1.1.26, 1.1.1.29, 1.1.1.81 | k141_105_64 or k141_118_57 or k141_31_65 or k141_55_43 | -
HPYRRy: Hydroxypyruvate reductase (NADPH) | H+ + Hydroxypyruvate + Nicotinamide adenine dinucleotide phosphate - reduced -> (R)-Glycerate + Nicotinamide adenine dinucleotide phosphate | cytosol | 1.1.1.79, 1.1.1.81 | k141_105_64 or k141_118_57 or k141_31_65 | -
INOSR: Ketoinositol reductase | 2-Inosose + H+ + Nicotinamide adenine dinucleotide phosphate - reduced -> Myo-Inositol + Nicotinamide adenine dinucleotide phosphate | cytosol | - | k141_96_122 | -
LACZ: B-galactosidase | H2O + Lactose -> D-Galactose + D-Glucose | cytosol | 3.2.1.108, 3.2.1.23 | k141_41_166 or k141_71_9 or k141_72_19 or k141_97_301 | -
LACZpp: B-galactosidase | H2O + Lactose -> D-Galactose + D-Glucose | periplasm | 3.2.1.108, 3.2.1.23 | k141_61_67 | -
LYXI: Lyxose isomerase | L-Lyxose -> L-Xylulose | cytosol | 5.3.1.- | k141_19_86 | -
XYLK2: L-xylulokinase | ATP + L-Xylulose -> ADP + H+ + L-Xylulose 5-phosphate | cytosol | 2.7.1.53 | - | -
X5PL3E: L-xylulose 5-phosphate 3-epimerase | L-Xylulose 5-phosphate -> L-Ribulose 5-phosphate | cytosol | 5.-.-.-, 5.1.3.22 | - | -
MALDDH: Malate decarboxylating oxidoreductase (decarboxylating) | D-Malate + Nicotinamide adenine dinucleotide -> CO2 + Nicotinamide adenine dinucleotide - reduced + Pyruvate | cytosol | 1.1.1.83 | k141_37_54 | -
MNNH: D-mannonate hydrolyase | D-Mannonate -> 2-Dehydro-3-deoxy-D-gluconate + H2O | cytosol | 4.2.1.8 | k141_20_78 or k141_83_136 | -
OBTFL: 2-Oxobutanoate formate lyase | 2-Oxobutanoate + Coenzyme A -> Formate + Propanoyl-CoA | cytosol | 2.3.1.54 | k141_29_17 or k141_83_144 or (k141_29_17 and k141_29_18) or (k141_83_144 and k141_83_145) | -
PGLYCP: Phosphoglycolate phosphatase | 2-Phosphoglycolate + H2O -> Glycolate + Phosphate | cytosol | 3.1.3.18 | k141_53_40 or k141_71_45 or k141_92_111 | -
PMANM: Phosphomannomutase | D-Mannose 1-phosphate <-> D-Mannose 6-phosphate | cytosol | 5.4.2.8 | k141_105_37 or k141_55_7 | -
MN6PP: Mannose 6-phosphate phosphatase | H2O + D-Mannose 6-phosphate -> D-Mannose + Phosphate | cytosol | - | k141_102_19 or k141_118_66 | -
HEX4: Hexokinase (D-mannose:ATP) | ATP + D-Mannose -> ADP + H+ + D-Mannose 6-phosphate | cytosol | 2.7.1.1, 2.7.1.7 | k141_12_17 or k141_16_3 | -
PPDOy: Propane-1,2-diol:NADP+ 1-oxidoreductase | H+ + D-Lactaldehyde + Nicotinamide adenine dinucleotide phosphate - reduced -> (R)-Propane-1,2-diol + Nicotinamide adenine dinucleotide phosphate | cytosol | 1.1.1 | k141_20_128 | -
PPM: Phosphopentomutase | Alpha-D-Ribose 1-phosphate <-> Alpha-D-Ribose 5-phosphate | cytosol | 5.4.2.2, 5.4.2.7 | k141_105_37 or k141_55_7 | -
R5PP: Ribose 5-phosphate phosphatase | H2O + Alpha-D-Ribose 5-phosphate -> Phosphate + D-Ribose | cytosol | - | k141_102_19 or k141_118_66 | -
RBK: Ribokinase | ATP + D-Ribose -> ADP + H+ + Alpha-D-Ribose 5-phosphate | cytosol | 2.7.1.15 | k141_96_44 or k141_96_45 | -
RMI: L-rhamnose isomerase | L-Rhamnose <-> L-Rhamnulose | cytosol | 5.3.1.14 | k141_19_86 | -
RMK: Rhamnulokinase | ATP + L-Rhamnulose -> ADP + H+ + L-Rhamnulose 1-phosphate | cytosol | 2.7.1.5 | k141_19_85 | -
SUCR: Sucrose hydrolyzing enzyme | H2O + Sucrose -> D-Fructose + D-Glucose | cytosol | 2.4.1.10, 2.4.1.4, 2.4.1.9, 3.2.1.10, 3.2.1.20, 3.2.1.26, 3.2.1.48 | k141_10_5 or k141_61_193 or k141_63_5 | -
TRE6PH: Trehalose-6-phosphate hydrolase | H2O + Alpha,alpha'-Trehalose 6-phosphate -> D-Glucose 6-phosphate + D-Glucose | cytosol | 3.2.1.122, 3.2.1.93 | k141_61_193 or k141_91_3 | -
UACGAMPpp: UDP-N-acetyl-D-glucosamine pyrophosphohydrolase (periplasm) | H2O + UDP-N-acetyl-D-glucosamine -> N-Acetyl-D-glucosamine 1-phosphate + 2 H+ + UMP | periplasm | 3.6.1.45 | k141_16_13 | -
ACGAM1PPpp: N-acetyl-D-glucosamine 1-phosphatase (periplasm) | N-Acetyl-D-glucosamine 1-phosphate + H2O -> N-Acetyl-D-glucosamine + Phosphate | periplasm | 3.1.3.10 | - | -
UDPG4E: UDPglucose 4-epimerase | UDPglucose <-> UDPgalactose | cytosol | 5.1.3.2 | k141_23_121 or k141_23_192 or k141_31_12 or k141_31_172 or k141_88_66 | -
VCOAD: Acyl-CoA dehydrogenase (pentanoyl-CoA) | Flavin adenine dinucleotide oxidized + Pentanoyl-CoA <-> Flavin adenine dinucleotide reduced + Pent-2-enoyl-CoA | cytosol | - | k141_37_3 | -
XYLI1: Xylose isomerase | D-Xylose <-> D-Xylulose | cytosol | 5.3.1.5 | k141_112_91 | -
XYLK: Xylulokinase | ATP + D-Xylulose -> ADP + H+ + D-Xylulose 5-phosphate | cytosol | 2.7.1.17 | k141_112_92 or k141_116_2 or k141_53_149 | -
PACCOAL: Phenylacetate-CoA ligase | ATP + Coenzyme A + Phenylacetic acid -> AMP + Phenylacetyl-CoA + Diphosphate | cytosol | 6.2.1.30 | k141_70_47 | -
PACOAT: Phenylacetyl-CoA thioesterase | H2O + Phenylacetyl-CoA -> Coenzyme A + H+ + Phenylacetic acid | cytosol | - | - | -

Genes: k141_83_166, k141_13_50, k141_105_64, k141_31_65, k141_38_25, k141_102_10, k141_61_193, k141_19_76, k141_83_133, k141_61_87, k141_92_133, k141_19_89, k141_23_290, k141_61_116, k141_20_77, k141_36_11, k141_103_44, k141_67_20, k141_61_98, k141_25_63, k141_13_1, k141_28_9, k141_12_17, k141_90_57, k141_7_8, k141_116_3, k141_16_6, k141_20_27, k141_31_173, k141_31_37, k141_49_6, k141_13_3, k141_88_42, k141_20_128, k141_96_44, k141_96_45, k141_26_8, k141_53_151, k141_41_103, k141_23_57, k141_102_19, k141_118_66, k141_116_4, k141_10_5, k141_63_5, k141_23_13, k141_108_11, k141_100_12, k141_61_27, k141_56_1, k141_56_43, k141_53_149, k141_7_10, k141_97_92, k141_16_3, k141_63_7, k141_118_57, k141_55_43, k141_96_122, k141_41_166, k141_71_9, k141_72_19, k141_97_301, k141_61_67, k141_19_86, k141_37_54, k141_100_15, k141_14_23, k141_70_23, k141_15_4, k141_23_65, k141_23_63, k141_118_130, k141_31_182, k141_7_29, k141_91_27, k141_91_26, k141_23_46, k141_23_45, k141_20_78, k141_83_136, k141_91_3, k141_29_17, k141_83_144, k141_29_18, k141_83_145, k141_56_79, k141_70_47, k141_118_62, k141_23_72, k141_53_40, k141_71_45, k141_92_111, k141_105_37, k141_23_9, k141_55_7, k141_68_23, k141_61_188, k141_23_293, k141_61_187, k141_112_92, k141_116_2, k141_19_85, k141_55_11, k141_19_88, k141_97_94, k141_91_32, k141_16_13, k141_23_121, k141_23_192, k141_31_12, k141_31_172, k141_88_66, k141_37_3, k141_112_91